Methionine and cysteine metabolism in Loigolactobacillus coryniformis
Subsystem of Lactobacillus coryniformis subsp coryniformis KCTC 3167 (ModelSEED/AGORA2_models), a genome-scale metabolic model of Loigolactobacillus coryniformis. It holds 8 reactions and 10 genes.
The model file names no subsystems; reactions are grouped by the subsystem or pathway that their identifiers have in BiGG, VMH, KEGG or MetaCyc, so a group may be only a fragment of its pathway.

1. Methyltransferase, EC 2.1.1.-
   5 Methyltetrahydropteroyltri L glutamate + S-Adenosyl-L-homocysteine + proton <=> S-Adenosyl-L-methionine + Tetrahydropteroyltri L glutamate  (cytoplasm)
   Genes: LACCS_RS0110755 or LACCS_RS14160

2. S-adenosylhomocysteine nucleosidase reversible, EC 3.2.2.9
   S-Adenosyl-L-homocysteine + Water <=> Adenine + S-Ribosyl-L-homocysteine  (cytoplasm)
   Genes: LACCS_RS0102800 and LACCS_RS0102800

3. L-methionine-S-oxide reductase, reversible, EC 1.8.4.13, 1.8.4.14
   L-Methionine Sulfoxide + Reduced thioredoxin <=> Water + L-methionine + Oxidized thioredoxin  (cytoplasm)
   Genes: LACCS_RS0104785 or LACCS_RS0105850 or LACCS_RS0101390

4. 5 methyltetrahydropteroyltriglutamate homocysteine S methyltransferase, EC 2.1.1.14
   5 Methyltetrahydropteroyltri L glutamate + L-homocysteine => L-methionine + Tetrahydropteroyltri L glutamate  (cytoplasm)
   Genes: LACCS_RS14160 or LACCS_RS0110755

5. Serine acetyltransferase (EC 2.3.1.30)
   Acetyl-CoA + L-serine => O-Acetyl-L-serine + Coenzyme A  (cytoplasm)
   Genes: LACCS_RS0111920

6. O-succinylhomoserine lyase reversible, EC 4.2.99.9
   L-cysteine + O-Succinyl-L-homoserine <=> L-cystathionine + proton + Succinate  (cytoplasm)
   Genes: LACCS_RS0100040

7. O-succinylhomoserine lyase (elimination)
   Water + O-Succinyl-L-homoserine => 2-Oxobutanoate + proton + Ammonium + Succinate  (cytoplasm)
   Genes: LACCS_RS0100040

8. L-Serine Ammonia-Lyase Ec:4.3.1.17
   L-serine => Ammonium + Pyruvate  (cytoplasm)
   Genes: LACCS_RS0112425 and LACCS_RS0112430

Genes: LACCS_RS0110755, LACCS_RS14160, LACCS_RS0102800, LACCS_RS0104785, LACCS_RS0105850, LACCS_RS0101390, LACCS_RS0111920, LACCS_RS0100040, LACCS_RS0112425, LACCS_RS0112430